Cardiolipin Biosynthesis CL(20:2(11Z,14Z)/18:0/20:5(5Z,8Z,11Z,14Z,17Z)/20:3(11Z,14Z,17Z)) (SMP0318531)

Organism: Mus musculus
Category: Metabolite Pathway / Metabolic

Description
Cardiolipin (CL) is an important component of the inner mitochondrial membrane where it constitutes about 20% of the total lipid composition. It is essential for the optimal function of numerous enzymes that are involved in mitochondrial energy metabolism (Wikipedia). Cardiolipin biosynthesis occurs mainly in the mitochondria, but there also exists an alternative synthesis route for CDP-diacylglycerol that takes place in the endoplasmic reticulum. This second route may supplement this pathway. All membrane-localized enzymes are coloured dark green in the image. First, dihydroxyacetone phosphate (or glycerone phosphate) from glycolysis is used by the cytosolic enzyme glycerol-3-phosphate dehydrogenase [NAD(+)] to synthesize sn-glycerol 3-phosphate. Second, the mitochondrial outer membrane enzyme glycerol-3-phosphate acyltransferase esterifies an acyl-group to the sn-1 position of sn-glycerol 3-phosphate to form 1-acyl-sn-glycerol 3-phosphate (lysophosphatidic acid or LPA). Third, the enzyme 1-acyl-sn-glycerol-3-phosphate acyltransferase converts LPA into phosphatidic acid (PA or 1,2-diacyl-sn-glycerol 3-phosphate) by esterifying an acyl-group to the sn-2 position of the glycerol backbone. PA is then transferred to the inner mitochondrial membrane to continue cardiolipin synthesis. Fourth, magnesium-dependent phosphatidate cytidylyltransferase catalyzes the conversion of PA into CDP-diacylglycerol. Fifth, CDP-diacylglycerol--glycerol-3-phosphate 3-phosphatidyltransferase synthesizes phosphatidylglycerophosphate (PGP). Sixth, phosphatidylglycerophosphatase and protein-tyrosine phosphatase dephosphorylates PGP to form phosphatidylglycerol (PG). Last, cardiolipin synthase catalyzes the synthesis of cardiolipin by transferring a phosphatidyl group from a second CDP-diacylglycerol to PG. It requires a divalent metal cation cofactor.

Reactions among these elements
1. Dihydroxyacetone phosphate + NADH => Glycerol 3-phosphate + NAD; enzyme: Glycerol-3-phosphate dehydrogenase [NAD(+)], cytoplasmic (Gpd1)
2. Eicosadienoyl-CoA + Glycerol 3-phosphate => Coenzyme A + LysoPA(20:2(11Z,14Z)/0:0); enzyme: Glycerol-3-phosphate acyltransferase (Gpam)

Proteins
Glycerol-3-phosphate dehydrogenase [NAD(+)], cytoplasmic (Gpd1, P13707); Glycerol-3-phosphate dehydrogenase [NAD(+)], cytoplasmic (Gpd1, Q5DTS5); 1-Acyl-sn-glycerol-3-phosphate acyltransferase epsilon (Agpat5, Q9D1E8); 1-acyl-sn-glycerol-3-phosphate acyltransferase epsilon (Agpat5, Q8CGN6); Phosphatidate cytidylyltransferase 2 (Cds2, Q99L43); Phosphatidate cytidylyltransferase 2 (Cds2, Q6NSU1); CDP-diacylglycerol--glycerol-3-phosphate 3-phosphatidyltransferase, mitochondrial (Pgs1, Q8BHF7); CDP-diacylglycerol--glycerol-3-phosphate 3-phosphatidyltransferase, mitochondrial (Pgs1, Q8R4R7); Phosphatidylglycerophosphatase and protein-tyrosine phosphatase 1 (Ptpmt1, Q66GT5); Phosphatidylglycerophosphatase and protein-tyrosine phosphatase 1 (Ptpmt1, Q9D622); Glycerol-3-phosphate acyltransferase; Cardiolipin synthase

Genes in the diagram
Gpam, Crls1

Metabolites
Coenzyme A; Cytidine monophosphate; Cytidine triphosphate; Dihydroxyacetone phosphate; Eicosadienoyl-CoA; Glycerol 3-phosphate; Hydrogen Ion; LysoPA(20:2(11Z,14Z)/0:0); NAD; NADH; PA(20:2(11Z,14Z)/18:0); PG(16:0/16:0); Phosphate; Pyrophosphate; Stearoyl-CoA; Water

References
PMID 3027100, PMID 3755721, PMID 3015943, PMID 1721057, PMID 16682971, PMID 16141072